Biosynthesis of nucleotide sugars - Candidatus Kaistella beijingensis
KEGG pathway kbe01250
Organism: Candidatus Kaistella beijingensis (Prokaryotes > Bacteria > Bacteroidota > Kaistella)
Projected from a reference pathway through KEGG orthologs, so not all of it need apply to this organism.
Class: Pathway map

CMP-KDO biosynthesis, ribulose-5P => CMP-KDO (module M00063, complete in this genome)
(1) D-Ribulose 5-phosphate => D-Arabinose 5-phosphate. D-Arabinose 5-phosphate <=> D-Ribulose 5-phosphate (R01530, EC 5.3.1.13). Catalysed by arabinose-5-phosphate isomerase: J4771_03505.
(2) D-Arabinose 5-phosphate => 3-Deoxy-D-manno-octulosonate 8-phosphate. 3-Deoxy-D-manno-octulosonate 8-phosphate + Orthophosphate <=> Phosphoenolpyruvate + D-Arabinose 5-phosphate + H2O (R03254, EC 2.5.1.55). Catalysed by 2-dehydro-3-deoxyphosphooctonate aldolase (KDO 8-P synthase): kdsA (J4771_01980).
(3) 3-Deoxy-D-manno-octulosonate 8-phosphate => 3-Deoxy-D-manno-octulosonate. 3-Deoxy-D-manno-octulosonate 8-phosphate + H2O <=> 3-Deoxy-D-manno-octulosonate + Orthophosphate (R03350, EC 3.1.3.45). Catalysed by 3-deoxy-D-manno-octulosonate 8-phosphate phosphatase (KDO 8-P phosphatase): J4771_08895.
(4) 3-Deoxy-D-manno-octulosonate => CMP-3-deoxy-D-manno-octulosonate. CTP + 3-Deoxy-D-manno-octulosonate <=> Diphosphate + CMP-3-deoxy-D-manno-octulosonate (R03351, EC 2.7.7.38). Catalysed by 3-deoxy-manno-octulosonate cytidylyltransferase (CMP-KDO synthetase): kdsB (J4771_00435).

dTDP-L-Rha biosynthesis, Glc-1P => dTDP-L-Rha (module M00793, complete in this genome)
(1) D-Glucose 1-phosphate => dTDP-glucose. dTTP + D-Glucose 1-phosphate <=> Diphosphate + dTDP-glucose (R02328, EC 2.7.7.24). Catalysed by glucose-1-phosphate thymidylyltransferase: rfbA (J4771_06320), J4771_10815.
(2) dTDP-glucose => dTDP-4-oxo-6-deoxy-D-glucose. dTDP-glucose <=> dTDP-4-oxo-6-deoxy-D-glucose + H2O (R06513, EC 4.2.1.46). Catalysed by dTDP-glucose 4,6-dehydratase: rfbB (J4771_06325).
(3) dTDP-4-oxo-6-deoxy-D-glucose <=> dTDP-4-dehydro-beta-L-rhamnose (R06514, EC 5.1.3.13). Catalysed by dTDP-4-dehydrorhamnose 3,5-epimerase: rfbC (J4771_06330).
(4) dTDP-4-dehydro-beta-L-rhamnose => dTDP-L-rhamnose. dTDP-L-rhamnose + NADP+ <=> dTDP-4-dehydro-beta-L-rhamnose + NADPH + H+ (R02777, EC 1.1.1.133). Catalysed by dTDP-4-dehydrorhamnose reductase: rfbD (J4771_07680).

UDP-GalNAcA biosynthesis, UDP-GlcNAc => UDP-GalNAcA (module M01036, complete in this genome)
(1) UDP-N-acetyl-alpha-D-glucosamine => UDP-N-acetyl-2-amino-2-deoxy-D-glucuronate. UDP-N-acetyl-alpha-D-glucosamine + 2 NAD+ + H2O <=> UDP-N-acetyl-2-amino-2-deoxy-D-glucuronate + 2 NADH + 2 H+ (R00421, EC 1.1.1.136). Catalysed by UDP-N-acetyl-D-glucosamine/UDP-N-acetyl-D-galactosamine dehydrogenase: J4771_06560.
(2) UDP-N-acetyl-2-amino-2-deoxy-D-glucuronate <=> UDP-N-acetyl-D-galactosaminuronic acid (R08706, EC 5.1.3.45). Catalysed by UDP-N-acetylglucosamine/UDP-N-acetyl-alpha-D-glucosaminouronate 4-epimerase: J4771_06565.
(3) From the substrate of step 1: UDP-N-acetyl-alpha-D-glucosamine <=> UDP-N-acetyl-D-galactosamine (R00418, EC 5.1.3.7). Catalysed by UDP-N-acetylglucosamine/UDP-N-acetyl-alpha-D-glucosaminouronate 4-epimerase: J4771_06565.
(4) UDP-N-acetyl-D-galactosamine => UDP-N-acetyl-D-galactosaminuronic acid. UDP-N-acetyl-D-galactosamine + 2 NAD+ + H2O <=> UDP-N-acetyl-D-galactosaminuronic acid + 2 NADH + 2 H+ (R06894, EC 1.1.1.-). Catalysed by UDP-N-acetyl-D-glucosamine/UDP-N-acetyl-D-galactosamine dehydrogenase: J4771_06560.

GDP-Man biosynthesis, Fru-6P => GDP-Man (module M01000, complete in this genome)
(1) D-Fructose 6-phosphate <=> D-Mannose 6-phosphate. D-Mannose 6-phosphate <=> D-Fructose 6-phosphate (R00772, EC 5.3.1.8). Catalysed by mannose-6-phosphate isomerase: J4771_11660.
(2) D-Mannose 6-phosphate <=> D-Mannose 1-phosphate (R01818, EC 5.4.2.8). Catalysed by phosphomannomutase: glmM (J4771_08805).
(3) D-Mannose 1-phosphate => GDP-mannose. GTP + D-Mannose 1-phosphate <=> Diphosphate + GDP-mannose (R00885, EC 2.7.7.13). Catalysed by mannose-1-phosphate guanylyltransferase: J4771_09100.

UDP-GlcA/GalA biosynthesis, UDP-Glc => UDP-GlcA => UDP-GalA (module M00999, complete in this genome)
(1) UDP-glucose => UDP-glucuronate. UDP-glucose + H2O + 2 NAD+ <=> UDP-glucuronate + 2 NADH + 2 H+ (R00286, EC 1.1.1.22). Catalysed by UDPglucose 6-dehydrogenase: J4771_10210.
(2) UDP-glucuronate <=> UDP-D-galacturonate (R01385, EC 5.1.3.6). Catalysed by UDP-glucuronate 4-epimerase: J4771_08665.

UDP-MurNAc biosynthesis, Fru-6P => UDP-MurNAc (module M00995, partly present)
(1) D-Fructose 6-phosphate => D-Glucosamine 6-phosphate. L-Glutamine + D-Fructose 6-phosphate <=> L-Glutamate + D-Glucosamine 6-phosphate (R00768, EC 2.6.1.16). Catalysed by glutamine---fructose-6-phosphate transaminase (isomerizing): glmS (J4771_04235).
(2) D-Glucosamine 6-phosphate => alpha-D-Glucosamine 1-phosphate. Reaction R02060. No gene is listed for this step.
(3) alpha-D-Glucosamine 1-phosphate => N-Acetyl-alpha-D-glucosamine 1-phosphate. Reaction R05332. No gene is listed for this step.
(4) N-Acetyl-alpha-D-glucosamine 1-phosphate => UDP-N-acetyl-alpha-D-glucosamine. Reaction R00416. No gene is listed for this step.
(5) UDP-N-acetyl-alpha-D-glucosamine => UDP-N-acetyl-3-(1-carboxyvinyl)-D-glucosamine. Phosphoenolpyruvate + UDP-N-acetyl-alpha-D-glucosamine <=> UDP-N-acetyl-3-(1-carboxyvinyl)-D-glucosamine + Orthophosphate (R00660, EC 2.5.1.7). Catalysed by UDP-N-acetylglucosamine 1-carboxyvinyltransferase: murA (J4771_12440).
(6) UDP-N-acetyl-3-(1-carboxyvinyl)-D-glucosamine => UDP-N-acetylmuramate. UDP-N-acetylmuramate + NAD+ <=> UDP-N-acetyl-3-(1-carboxyvinyl)-D-glucosamine + NADH + H+ (R03191, EC 1.3.1.98). Catalysed by UDP-N-acetylmuramate dehydrogenase: murB (J4771_11490). Alternatively: UDP-N-acetylmuramate + NADP+ <=> UDP-N-acetyl-3-(1-carboxyvinyl)-D-glucosamine + NADPH + H+ (R03192, EC 1.3.1.98). Catalysed by UDP-N-acetylmuramate dehydrogenase: murB.

UDP-Glc biosynthesis, Glc => UDP-Glc (module M00549, partly present)
(1) alpha-D-Glucose => alpha-D-Glucose 6-phosphate. ATP + alpha-D-Glucose <=> ADP + alpha-D-Glucose 6-phosphate (R01786, EC 2.7.1.2). Catalysed by glucokinase: J4771_03070; glucokinase: J4771_08680.
(2) alpha-D-Glucose 6-phosphate => D-Glucose 1-phosphate. D-Glucose 1-phosphate <=> alpha-D-Glucose 6-phosphate (R00959, EC 5.4.2.2). Catalysed by phosphoglucomutase: J4771_00415.
(3) D-Glucose 1-phosphate => UDP-glucose. Reaction R00289. No gene is listed for this step.

UDP-MurNAc biosynthesis, anhMurNAc => UDP-MurNAc (module M00996, partly present)
(1) 1,6-Anhydro-N-acetyl-beta-muramate => N-Acetylmuramic acid 6-phosphate. ATP + 1,6-Anhydro-N-acetyl-beta-muramate + H2O <=> ADP + N-Acetylmuramic acid 6-phosphate (R12755, EC 2.7.1.170). Catalysed by anhydro-N-acetylmuramic acid kinase: J4771_02000.
(2) N-Acetylmuramic acid 6-phosphate => N-Acetylmuramate. Reaction R11785. No gene is listed for this step.
(3) N-Acetylmuramate => N-Acetylmuramic acid alpha-1-phosphate. Reaction R11024. No gene is listed for this step.
(4) N-Acetylmuramic acid alpha-1-phosphate => UDP-N-acetylmuramate. N-Acetylmuramic acid alpha-1-phosphate + UTP <=> UDP-N-acetylmuramate + Diphosphate (R11025, EC 2.7.7.99). Catalysed by N-acetyl-alpha-D-muramate 1-phosphate uridylyltransferase: J4771_08000.

Further reactions
UDP-2-acetamido-2-deoxy-alpha-D-ribo-hex-3-uluronate => UDP-2-acetamido-3-amino-2,3-dideoxy-alpha-D-glucuronate. UDP-2-acetamido-2-deoxy-alpha-D-ribo-hex-3-uluronate + L-Glutamate <=> UDP-2-acetamido-3-amino-2,3-dideoxy-alpha-D-glucuronate + 2-Oxoglutarate (R10141, EC 2.6.1.98). Catalysed by UDP-2-acetamido-2-deoxy-ribo-hexuluronate aminotransferase: J4771_03950.
GDP-mannose => GDP-4-dehydro-6-deoxy-D-mannose. GDP-mannose <=> GDP-4-dehydro-6-deoxy-D-mannose + H2O (R00888, EC 4.2.1.47). Catalysed by GDPmannose 4,6-dehydratase: gmd (J4771_10165), J4771_10180.
UDP-glucose <=> UDP-alpha-D-galactose (R00291, EC 5.1.3.2). Catalysed by UDP-glucose 4-epimerase: galE (J4771_03945).
D-Glucose 1-phosphate => ADP-glucose. ATP + D-Glucose 1-phosphate <=> Diphosphate + ADP-glucose (R00948, EC 2.7.7.27). Catalysed by glucose-1-phosphate adenylyltransferase: J4771_04905.
dTDP-6-deoxy-beta-L-talose <=> dTDP-L-rhamnose (R10279, EC 5.1.3.25). Catalysed by dTDP-L-rhamnose 4-epimerase: J4771_12895.
alpha-D-Glucose 6-phosphate <=> D-Fructose 6-phosphate (R13199, EC 5.3.1.9). Catalysed by glucose-6-phosphate isomerase: pgi (J4771_08190).

Modules complete in this genome
CMP-KDO biosynthesis, ribulose-5P => CMP-KDO (M00063)
dTDP-L-Rha biosynthesis, Glc-1P => dTDP-L-Rha (M00793)
UDP-GalNAcA biosynthesis, UDP-GlcNAc => UDP-GalNAcA (M01036)
UDP-GlcA/GalA biosynthesis, UDP-Glc => UDP-GlcA => UDP-GalA (M00999)
GDP-Man biosynthesis, Fru-6P => GDP-Man (M01000)
